Chloroalkane and chloroalkene degradation in Lactobacillus amylovorus subsp. animalium DSM 16698
Subsystem of Lactobacillus amylovorus DSM 16698 (Tjmoutinho/Lactobacillus), a genome-scale metabolic model of Lactobacillus amylovorus subsp. animalium DSM 16698. It holds 3 reactions and 2 genes.
The model file names no subsystems; reactions are grouped by the subsystem or pathway that their identifiers have in BiGG, VMH, KEGG or MetaCyc, so a group may be only a fragment of its pathway.

1. trans-3-Chloro-2-propene-1-ol:NAD+ oxidoreductase, EC 1.1.1.1
   NAD + trans-3-Chloro-2-propene-1-ol <=> NADH + H+ + 3-Chloroallyl aldehyde  (cytosol)
   Genes: 695563_._3_._peg_._757

2. cis-3-Chloro-2-propene-1-ol:NAD+ oxidoreductase, EC 1.1.1.1
   NAD + cis-3-Chloro-2-propene-1-ol <=> NADH + H+ + cis-3-Chloroallyl aldehyde  (cytosol)
   Genes: 695563_._3_._peg_._757

3. dichloromethane chloride-lyase (adding H2O; chloride-hydrolysing; formaldehyde-forming), EC 4.5.1.3
   H2O + Dichloromethane <=> Formaldehyde + 2 H+ + 2 Cl-  (cytosol)
   Genes: 695563_._3_._peg_._25

Genes: 695563_._3_._peg_._757, 695563_._3_._peg_._25